Phenylalanine, tyrosine and tryptophan biosynthesis in Oryza sativa Japonica Group
Subsystem of Os_PlantSeed_SEED_model (rtsantos3/RiceMM), a genome-scale metabolic model of Oryza sativa Japonica Group. It holds 19 reactions and 30 genes.
The model file names no subsystems; reactions are grouped by the subsystem or pathway that their identifiers have in BiGG, VMH, KEGG or MetaCyc, so a group may be only a fragment of its pathway.

- Chorismate → Prephenate in the cytosol. Chorismate pyruvatemutase (EC 5.4.99.5), encoded by LOC_Os02g08410 or LOC_Os08g34290.
- H2O + Phosphoenolpyruvate + D-Erythrose4-phosphate → Phosphate + DAHP in the stroma. Phosphoenolpyruvate:D-erythrose-4-phosphate (EC 2.5.1.54, 4.1.2.15), encoded by LOC_Os03g27230 or LOC_Os07g42960 or LOC_Os08g37790 or LOC_Os10g41480.
- DAHP → Phosphate + 5-Dehydroquinate in the stroma. 2-Dehydro-3-deoxy-D-arabino-heptonate 7-phosphate phosphate-lyase (EC 4.2.3.4), encoded by LOC_Os09g36800.
- 5-Dehydroquinate → H2O + 3-Dehydroshikimate in the stroma. 3-Dehydroquinate hydro-lyase (EC 4.2.1.10), encoded by LOC_Os01g27750 or LOC_Os12g34874.
- NADP + Shikimate ⇌ NADPH + H+ + 3-Dehydroshikimate in the stroma. Shikimate:NADP+ 5-oxidoreductase (EC 1.1.1.25, 1.1.1.282), encoded by LOC_Os01g27750 or LOC_Os12g34874.
- ATP + Shikimate → ADP + H+ + 3-phosphoshikimate in the stroma. ATP:shikimate 3-phosphotransferase (EC 2.7.1.71), encoded by LOC_Os02g51410 or LOC_Os04g54800 or LOC_Os06g12150.
- Phosphoenolpyruvate + 3-phosphoshikimate ⇌ Phosphate + 5-O--1-Carboxyvinyl-3-phosphoshikimate in the stroma. Phosphoenolpyruvate:3-phosphoshikimate (EC 2.5.1.19), encoded by unknown gene.
- 5-O--1-Carboxyvinyl-3-phosphoshikimate → Phosphate + Chorismate in the stroma. 5-O-(1-Carboxyvinyl)-3-phosphoshikimate phosphate-lyase (EC 4.2.3.5), encoded by LOC_Os03g14990.
- Chorismate → Prephenate in the stroma. Chorismate pyruvatemutase (EC 5.4.99.5), encoded by LOC_Os01g55870.
- H+ + Prephenate → H2O + CO2 + Phenylpyruvate in the stroma. Prephenate hydro-lyase (decarboxylating) (EC 4.2.1.51, 4.2.1.91), encoded by LOC_Os03g17730 or LOC_Os04g33390 or LOC_Os07g49390.
- L-Glutamate + Prephenate ⇌ 2-Oxoglutarate + Pretyrosine in the stroma. Aromatic amino acid transferase (EC 2.6.1.79), encoded by LOC_Os01g65090.
- H+ + Pretyrosine → H2O + CO2 + L-Phenylalanine in the stroma. L-Arogenate hydro-lyase (decarboxylating) (EC 4.2.1.51, 4.2.1.91), encoded by LOC_Os03g17730 or LOC_Os04g33390 or LOC_Os07g49390 or LOC_Os09g39230.
- NADP + Pretyrosine → NADPH + CO2 + L-Tyrosine in the stroma. L-arogenate:NADP+ oxidoreductase (EC 1.3.1.78, 1.3.1.79), encoded by LOC_Os06g35050 or LOC_Os06g49505 or LOC_Os06g49520.
- L-Glutamine + Chorismate → Pyruvate + L-Glutamate + H+ + Anthranilate in the stroma. ANS (EC 4.1.3.27), encoded by (LOC_Os03g50880 or LOC_Os04g38950) and (LOC_Os03g15780 or LOC_Os03g61120).
- Anthranilate + PRPP → PPi + H+ + N-5-phosphoribosyl-anthranilate in the stroma. N-(5-Phospho-D-ribosyl)anthranilate:pyrophosphate (EC 2.4.2.18), encoded by LOC_Os03g03450.
- N-5-phosphoribosyl-anthranilate ⇌ 1-(2-carboxyphenylamino)-1-deoxyribulose 5-phosphate in the stroma. IGPS:PRAI (indole-3-glycerol-phosphate synthetase/N-5'-phosphoribosylanthranilate isomerase complex) (EC 5.3.1.24), encoded by LOC_Os02g16630.
- H+ + 1-(2-carboxyphenylamino)-1-deoxyribulose 5-phosphate → H2O + CO2 + Indoleglycerol phosphate in the stroma. 1-(2-Carboxyphenylamino)-1-deoxy-D-ribulose-5-phosphate (EC 4.1.1.48), encoded by LOC_Os04g39270.
- Indoleglycerol phosphate ⇌ Glyceraldehyde3-phosphate + indol in the stroma. (1S,2R)-1-C-(indol-3-yl)glycerol 3-phosphate (EC 4.1.2.8, 4.2.1.20), encoded by unknown gene.
- L-Serine + indol ⇌ H2O + L-Tryptophan in the stroma. L-Serine hydro-lyase (adding indoleglycerol-phosphate) (EC 4.2.1.122, 4.2.1.20), encoded by LOC_Os08g04180.

Genes: LOC_Os03g03450, LOC_Os03g17730, LOC_Os04g33390, LOC_Os07g49390, LOC_Os03g14990, LOC_Os02g08410, LOC_Os08g34290, LOC_Os01g55870, LOC_Os03g27230, LOC_Os07g42960, LOC_Os08g37790, LOC_Os10g41480, LOC_Os02g51410, LOC_Os04g54800, LOC_Os06g12150, LOC_Os01g27750, LOC_Os12g34874, LOC_Os09g36800, LOC_Os04g39270, LOC_Os09g39230, LOC_Os06g35050, LOC_Os06g49505, LOC_Os06g49520, LOC_Os08g04180, LOC_Os03g50880, LOC_Os04g38950, LOC_Os03g15780, LOC_Os03g61120, LOC_Os02g16630, LOC_Os01g65090